Lysine biosynthesis in Agrilactobacillus composti DSM 18527 = JCM 14202
Subsystem of Lactobacillus composti DSM 18527 = JCM 14202 (Tjmoutinho/Lactobacillus), a genome-scale metabolic model of Agrilactobacillus composti DSM 18527 = JCM 14202. It holds 8 reactions and 5 genes.
The model file names no subsystems; reactions are grouped by the subsystem or pathway that their identifiers have in BiGG, VMH, KEGG or MetaCyc, so a group may be only a fragment of its pathway.

reaction | equation | compartment | EC | gene rule | PMID
rxn03086_c: Acetyl-L,L-diaminopimelate aminotransferase | 2-Oxoglutarate + N-acetyl-LL-2,6-diaminopimelate <=> L-Glutamate + L-2-Acetamido-6-oxopimelate | cytosol | 2.6.1.- | 1423734_._3_._peg_._693 | -
rxn03030_c: Acetyl-CoA:L-2,3,4,5-tetrahydrodipicolinate N2-acetyltransferase | H2O + Acetyl-CoA + tetrahydrodipicolinate <=> CoA + L-2-Acetamido-6-oxopimelate | cytosol | 2.3.1.89 | 1423734_._3_._peg_._306 | -
rxn01972_c: N6-Acetyl-LL-2,6-diaminoheptanedioate amidohydrolase | H2O + N-acetyl-LL-2,6-diaminopimelate <=> Acetate + LL-2,6-Diaminopimelate | cytosol | 3.5.1.47 | 1423734_._3_._peg_._305 | -
rxn01974_c: LL-2,6-Diaminoheptanedioate 2-epimerase | LL-2,6-Diaminopimelate <=> meso-2,6-Diaminopimelate | cytosol | 5.1.1.7 | 1423734_._3_._peg_._2550 | -
rxn00313_c: meso-2,6-diaminoheptanedioate carboxy-lyase (L-lysine-forming) | H+ + meso-2,6-Diaminopimelate <=> CO2 + L-Lysine | cytosol | 4.1.1.20 | 1423734_._3_._peg_._2879 | -
rxn02011_c: UDP-N-acetylmuramoyl-L-alanyl-D-glutamate:(L)-meso-2,6-diaminoheptanedioate gamma-ligase (ADP-forming) | ATP + meso-2,6-Diaminopimelate + UDP-N-acetylmuramoyl-L-alanyl-D-glutamate => ADP + Phosphate + H+ + UDP-N-acetylmuramoyl-L-alanyl-D-gamma-glutamyl-meso-2-6-diaminopimelate | cytosol | 6.3.2.13 | - | -
rxn03164_c: UDP-N-acetylmuramoyl-L-alanyl-D-glutamyl-meso-2,6-diaminoheptanedioate:D-alanyl-D-alanine ligase(ADP-forming) | ATP + Ala-Ala + UDP-N-acetylmuramoyl-L-alanyl-D-gamma-glutamyl-meso-2-6-diaminopimelate => ADP + Phosphate + H+ + UDP-N-acetylmuramoyl-L-alanyl-D-glutamyl-6-carboxy-L-lysyl-D-alanyl- D-alanine | cytosol | 6.3.2.10, 6.3.2.15 | - | -
rxn03012_c: rxn03012 | L-2-Amino-6-oxopimelate => H2O + H+ + tetrahydrodipicolinate | cytosol | 3.5.99.- | - | -

Genes: 1423734_._3_._peg_._693, 1423734_._3_._peg_._306, 1423734_._3_._peg_._2550, 1423734_._3_._peg_._305, 1423734_._3_._peg_._2879